Citric acid cycle in Escherichia coli UTI89 UPEC
Subsystem of AGORA2 Escherichia coli UTI89 UPEC, a genome-scale metabolic model of Escherichia coli UTI89 UPEC, version 2.01. It holds 22 reactions and 42 genes.

1. aconitase (half-reaction A, Citrate hydro-lyase) (ACONTa), EC 4.2.1.3
   Citrate <=> cis-Aconitate + H2O  (cytosol)
   Genes: 364106.8.peg.1585 or 364106.8.peg.259

2. aconitase (half-reaction B, Isocitrate hydro-lyase) (ACONTb), EC 4.2.1.3
   cis-Aconitate + H2O <=> Isocitrate  (cytosol)
   Genes: 364106.8.peg.1585 or 364106.8.peg.259

3. Isocitrate Dehydrogenase (NADP) (ICDHy), EC 1.1.1.42
   Isocitrate + NADP+ => 2-Oxoglutarate + CO2 + NADPH  (cytosol)
   Genes: 364106.8.1339_7.peg or 364106.8.1399_7.peg

4. 2-oxoglutarate dehydrogenase (r0163c), EC 1.2.4.2
   2-Oxoglutarate + H+ + Thiamine diphosphate => 3-Carboxy-1-hydroxypropyl-ThPP + CO2  (cytosol)
   Genes: 364106.8.257_13.peg or 364106.8.4508_11.peg or 364106.8.4509_12.peg or 364106.8.4510_13.peg or 364106.8.817_11.peg or 364106.8.818_12.peg

5. 3-Carboxy-1-hydroxypropyl-ThPP:lipoamide (3CARLPDH), EC 1.2.4.2
   3-Carboxy-1-hydroxypropyl-ThPP + lipoamide <=> S-Succinyldihydrolipoamide + Thiamine diphosphate  (cytosol)
   Genes: 364106.8.257_13.peg or 364106.8.4508_11.peg or 364106.8.4509_12.peg or 364106.8.4510_13.peg or 364106.8.817_11.peg or 364106.8.818_12.peg

6. Isocitrate lyase (ICL), EC 4.1.3.1
   Isocitrate => glyoxylate + Succinate  (cytosol)
   Genes: 364106.8.4455_41.peg

7. succinate dehydrogenase (SUCD1i)
   FAD + Succinate => FADH2 + Fumarate  (cytosol)

8. fumarate reductase (FRD2), EC 1.3.99.1
   Fumarate + Menaquinol 8 => Menaquinone 8 + Succinate  (cytosol)
   Genes: 364106.8.4628_26.peg or 364106.8.4629_24.peg or 364106.8.4630_23.peg

9. succinate dehydrogenase (irreversible) (menaquinone8) (SUCDimq)
   Menaquinone 8 + Succinate => Fumarate + Menaquinol 8  (cytosol)
   Genes: 364106.8.813_29.peg or 364106.8.814_33.peg

10. fumarate reductase (FRD3), EC 1.3.99.1
   2-Demethylmenaquinol 8 + Fumarate => 2-Demethylmenaquinone 8 + Succinate  (cytosol)
   Genes: 364106.8.4628_26.peg or 364106.8.4629_24.peg or 364106.8.4630_23.peg

11. succinate dehydrogenase (irreversible) (SUCDi), EC 1.3.5.2
   Ubiquinone-8 + Succinate => Fumarate + Ubiquinol-8  (cytosol)
   Genes: 364106.8.813_29.peg or 364106.8.814_33.peg

12. fumarate reductase (FRD7), EC 1.3.99.1
   Fumarate + Ubiquinol-8 => Ubiquinone-8 + Succinate  (cytosol)

13. succinyl-CoA synthetase (ADP-forming) (SUCOAS), EC 6.2.1.5
   ATP + CoA + Succinate <=> ADP + phosphate + Succinyl-CoA  (cytosol)
   Genes: 364106.8.4511_21.peg or 364106.8.4512_20.peg or 364106.8.819_21.peg or 364106.8.820_20.peg

14. succinyl-CoA:enzyme N6-(dihydrolipoyl)lysine S-succinyltransferase, irreversible (r0556ci)
   dihydrolipoamide + Succinyl-CoA => S-Succinyldihydrolipoamide + CoA  (cytosol)
   Genes: 364106.8.257_13.peg or 364106.8.4508_11.peg or 364106.8.4509_12.peg or 364106.8.4510_13.peg or 364106.8.817_11.peg or 364106.8.818_12.peg

15. Fumarase (FUM), EC 4.2.1.2
   Fumarate + H2O <=> L-malate  (cytosol)
   Genes: 364106.8.1844_36.peg or 364106.8.1845_34.peg or 364106.8.4596_34.peg or 364106.8.4614_36.peg

16. (S)-Malate:FAD oxidoreductase, irreversible (MALFADOi)
   FAD + L-malate => FADH2 + Oxaloacetate  (cytosol)
   Genes: 364106.8.peg.2519

17. Malate Dehydrogenase (MDH), EC 1.1.1.299, 1.1.1.37
   L-malate + NAD+ <=> H+ + NADH + Oxaloacetate  (cytosol)
   Genes: 364106.8.3408_38.peg or 364106.8.3622_38.peg or 364106.8.4514_38.peg or 364106.8.888_38.peg

18. Oxaloacetate synthase, reversible (OAASr), EC 2.3.3.1, 2.3.3.3, 4.1.3.7
   Citrate + CoA + H+ <=> Acetyl-CoA + H2O + Oxaloacetate  (cytosol)
   Genes: 364106.8.811.peg

19. phosphoenolpyruvate carboxykinase (PPCK), EC 4.1.1.49
   ATP + Oxaloacetate => ADP + CO2 + Phosphoenolpyruvate  (cytosol)

20. malic enzyme (NAD) (ME1), EC 1.1.1.38
   L-malate + NAD+ => CO2 + NADH + Pyruvate  (cytosol)
   Genes: 364106.8.peg.1740

21. Citrate Lyase (CITL), EC 4.1.3.6
   Citrate => Acetate + Oxaloacetate  (cytosol)
   Genes: 364106.8.peg.720 and 364106.8.peg.721 and 364106.8.peg.722

22. succinate dehyrdogenase (SUCD4), EC 1.3.99.1
   FADH2 + Ubiquinone-8 <=> FAD + Ubiquinol-8  (cytosol)
   Genes: (364106.8.peg.4498 and 364106.8.peg.4630 and 364106.8.peg.4631 and 364106.8.peg.4683 and 364106.8.peg.813 and 364106.8.peg.814 and 364106.8.peg.815 and 364106.8.peg.816) or (364106.8.peg.4630 and 364106.8.peg.4631) or (364106.8.peg.4630 and 364106.8.peg.4683)